Transport, Inner Membrane in an organism or community that the file does not name
Subsystem of Model Exported from COBRA Toolbox (beggi9/ElAA4), a genome-scale metabolic model of an organism or community that the file does not name. It holds 23 reactions and 25 genes.

reaction | equation | compartment | EC | gene rule | PMID
ACt2rpp: Acetate reversible transport via proton symport (periplasm) | H+ [periplasm] + Acetate [periplasm] <-> H+ [cytoplasm] + Acetate [cytoplasm] | several | - | COBRAProtein130 | -
CRNDabcpp: D-carnitine transport via ABC system (periplasm) | H2O [cytoplasm] + ATP [cytoplasm] + D-Carnitine [periplasm] -> H+ [cytoplasm] + ADP [cytoplasm] + Phosphate [cytoplasm] + D-Carnitine [cytoplasm] | several | - | COBRAProtein418 and COBRAProtein419 and COBRAProtein417 | -
CRNDt2rpp: D-carnitine outward transport (H+ antiport) | H+ [periplasm] + D-Carnitine [periplasm] <-> H+ [cytoplasm] + D-Carnitine [cytoplasm] | several | - | COBRAProtein420 | -
CRNabcpp: L-carnitine transport via ABC system (periplasm) | H2O [cytoplasm] + ATP [cytoplasm] + L-Carnitine [periplasm] -> H+ [cytoplasm] + ADP [cytoplasm] + Phosphate [cytoplasm] + L-Carnitine [cytoplasm] | several | - | COBRAProtein418 and COBRAProtein419 and COBRAProtein417 | -
CRNt2rpp: L-carnitine outward transport (H+ antiport) | H+ [periplasm] + L-Carnitine [periplasm] <-> H+ [cytoplasm] + L-Carnitine [cytoplasm] | several | - | COBRAProtein420 | -
CTBTabcpp: Crotonobetaine transport via ABC system (periplasm) | H2O [cytoplasm] + ATP [cytoplasm] + Crotonobetaine [periplasm] -> H+ [cytoplasm] + ADP [cytoplasm] + Phosphate [cytoplasm] + Crotonobetaine [cytoplasm] | several | - | COBRAProtein418 and COBRAProtein419 and COBRAProtein417 | -
CTBTt2rpp: Cronobetaine outward transport (H+ antiport) | H+ [periplasm] + Crotonobetaine [periplasm] <-> H+ [cytoplasm] + Crotonobetaine [cytoplasm] | several | - | COBRAProtein420 | -
DALAt2pp: D-alanine transport in via proton symport (periplasm) | H+ [periplasm] + D-Alanine [periplasm] -> H+ [cytoplasm] + D-Alanine [cytoplasm] | several | - | COBRAProtein222 | -
GLCptspp: D-glucose transport via PEP:Pyr PTS (periplasm) | Phosphoenolpyruvate [cytoplasm] + D-Glucose [periplasm] -> Pyruvate [cytoplasm] + D-Glucose 6-phosphate [cytoplasm] | several | - | (COBRAProtein20 and COBRAProtein690 and COBRAProtein93 and COBRAProtein691 and COBRAProtein19) or (COBRAProtein93 and COBRAProtein19 and COBRAProtein91 and COBRAProtein20) or (COBRAProtein18 and COBRAProtein20 and COBRAProtein17 and COBRAProtein16 and COBRAProtein19) | -
GLYCtpp: Glycerol transport via channel (periplasm) | Glycerol [cytoplasm] <-> Glycerol [periplasm] | several | - | COBRAProtein709 | -
H2Otpp: H2O transport via diffusion (periplasm) | H2O [periplasm] <-> H2O [cytoplasm] | several | - | COBRAProtein755 | -
PE160abcpp: Phosphatidylethanolamine transport via ABC system (n-C16:0, periplasm) | H2O [cytoplasm] + ATP [cytoplasm] + Phosphatidylethanolamine (dihexadecanoyl, n-C16:0) [cytoplasm] -> H+ [cytoplasm] + ADP [cytoplasm] + Phosphate [cytoplasm] + Phosphatidylethanolamine (dihexadecanoyl, n-C16:0) [periplasm] | several | - | COBRAProtein409 | -
PG160abcpp: Phosphatidylglycerol transport via ABC system (n-C16:0, periplasm) | H2O [cytoplasm] + ATP [cytoplasm] + Phosphatidylglycerol (dihexadecanoyl, n-C16:0) [cytoplasm] -> H+ [cytoplasm] + ADP [cytoplasm] + Phosphate [cytoplasm] + Phosphatidylglycerol (dihexadecanoyl, n-C16:0) [periplasm] | several | - | COBRAProtein409 | -
PNTOt4pp: Pantothenate sodium symporter (periplasm) | Sodium [periplasm] + (R)-Pantothenate [periplasm] -> Sodium [cytoplasm] + (R)-Pantothenate [cytoplasm] | several | - | COBRAProtein1085 | -
PROabcpp: L-proline transport via ABC system (periplasm) | H2O [cytoplasm] + ATP [cytoplasm] + L-Proline [periplasm] -> H+ [cytoplasm] + ADP [cytoplasm] + Phosphate [cytoplasm] + L-Proline [cytoplasm] | several | - | COBRAProtein418 and COBRAProtein419 and COBRAProtein417 | -
PROt2rpp: L-proline reversible transport via proton symport (periplasm) | H+ [periplasm] + L-Proline [periplasm] <-> H+ [cytoplasm] + L-Proline [cytoplasm] | several | - | COBRAProtein420 or COBRAProtein1108 | -
PROt4pp: Na+/Proline-L symporter (periplasm) | Sodium [periplasm] + L-Proline [periplasm] -> Sodium [cytoplasm] + L-Proline [cytoplasm] | several | - | COBRAProtein1091 | -
THMabcpp: Thiamine transport via ABC system (periplasm) | H2O [cytoplasm] + ATP [cytoplasm] + Thiamin [periplasm] -> H+ [cytoplasm] + ADP [cytoplasm] + Phosphate [cytoplasm] + Thiamin [cytoplasm] | several | - | COBRAProtein1239 and COBRAProtein1238 and COBRAProtein1237 | -
5MTRtpp: 5-Methylthio-D-ribose transport via proton symport (periplasm) | H+ [cytoplasm] + 5-Methylthio-D-ribose [cytoplasm] -> H+ [periplasm] + 5-Methylthio-D-ribose [periplasm] | several | - | - | -
CO2tpp: CO2 transporter via diffusion (periplasm) | CO2 [periplasm] <-> CO2 [cytoplasm] | several | - | - | -
BTNt2ipp: Biotin transport via proton symport (periplasm) | H+ [periplasm] + Biotin [periplasm] -> H+ [cytoplasm] + Biotin [cytoplasm] | several | - | - | -
FORt2pp: Formate transport via proton symport (uptake only, periplasm) | H+ [periplasm] + Formate [periplasm] -> H+ [cytoplasm] + Formate [cytoplasm] | several | - | COBRAProtein615 | -
FORtppi: Formate transport via diffusion (cytoplasm to periplasm) | Formate [cytoplasm] -> Formate [periplasm] | several | - | COBRAProtein615 | -

Genes: COBRAProtein130, COBRAProtein418, COBRAProtein419, COBRAProtein417, COBRAProtein420, COBRAProtein222, COBRAProtein615, COBRAProtein20, COBRAProtein690, COBRAProtein93, COBRAProtein691, COBRAProtein19, COBRAProtein91, COBRAProtein18, COBRAProtein17, COBRAProtein16, COBRAProtein709, COBRAProtein755, COBRAProtein409, COBRAProtein1085, COBRAProtein1108, COBRAProtein1091, COBRAProtein1239, COBRAProtein1238, COBRAProtein1237